BiGGr 562_13753: Histidine metabolism
Organism: Escherichia coli (genome 562.13753)
8 reactions and 9 genes.
The model file names no subsystems; reactions are grouped by the subsystem or pathway that their identifiers have in BiGG, VMH, KEGG or MetaCyc, so a group may be only a fragment of its pathway.

reaction | equation | compartment | EC | gene rule | PMID
histidinol dehydrogenase | water + L-histidinol(1+) + 2 NAD(1-) → 3 hydron + L-histidine zwitterion + 2 NADH(2-) | cytosol | 1.1.1.23 | MAILLFGJ_02643 | -
phosphoribosylpyrophosphate synthetase | ATP(4-) + D-ribofuranose 5-phosphate(2-) ⇌ adenosine 5'-monophosphate(2-) + hydron + 5-O-phosphonato-alpha-D-ribofuranosyl diphosphate(5-) | cytosol | 2.7.6.1 | MAILLFGJ_01696 | -
ATP phosphoribosyltransferase | ATP(4-) + 5-O-phosphonato-alpha-D-ribofuranosyl diphosphate(5-) → diphosphate(3-) + 1-(5-phospho-beta-D-ribosyl)-ATP(6-) | cytosol | 2.4.2.17 | MAILLFGJ_02642 | -
phosphoribosyl-ATP pyrophosphatase | water + 1-(5-phospho-beta-D-ribosyl)-ATP(6-) → hydron + diphosphate(3-) + 1-(5-phosphonato-beta-D-ribosyl)-5'-AMP(4-) | cytosol | 3.6.1.31 | MAILLFGJ_02649 | -
1-(5-phosphoribosyl)-5-[(5-phosphoribosylamino)methylideneamino)imidazole-4-carboxamide isomerase | 1-(5-phospho-beta-D-ribosyl)-5-[(5-phospho-beta-D-ribosylamino)methylideneamino]imidazole-4-carboxamide(4-) ⇌ 5-[(5-phospho-1-deoxy-D-ribulos-1-ylimino)methylamino]-1-(5-phospho-beta-D-ribosyl)imidazole-4-carboxamide(4-) | cytosol | 5.3.1.16 | MAILLFGJ_02647 | -
Imidazole-glycerol-3-phosphate synthase | L-glutamine + 5-[(5-phospho-1-deoxy-D-ribulos-1-ylimino)methylamino]-1-(5-phospho-beta-D-ribosyl)imidazole-4-carboxamide(4-) → 5-amino-1-(5-phospho-D-ribosyl)imidazole-4-carboxamide(2-) + D-erythro-1-(imidazol-4-yl)glycerol 3-phosphate(2-) + L-glutamate(1-) + hydron | cytosol | 2.4.2.-, 4.1.3.-, 4.3.2. | MAILLFGJ_02646 and MAILLFGJ_02648 | -
imidazoleglycerol-phosphate dehydratase | D-erythro-1-(imidazol-4-yl)glycerol 3-phosphate(2-) → water + 3-(imidazol-4-yl)-2-oxopropyl phosphate(2-) | cytosol | 4.2.1.19 | MAILLFGJ_02645 | -
histidinol-phosphate transaminase | L-glutamate(1-) + 3-(imidazol-4-yl)-2-oxopropyl phosphate(2-) → 2-oxoglutarate(2-) + L-histidinol phosphate(1-) | cytosol | 2.6.1.9 | MAILLFGJ_02644 | -